A KEGG organism pathway
Organism: Staphylococcus aureus subsp. aureus JH9 (MRSA/VISA) (Prokaryotes > Bacteria > Bacilli > Staphylococcus)
Genes are placed on KEGG's reference pathway by orthology. The organism may not use every step.

[Genes]
* SaurJH9_0218: AMP-dependent synthetase and ligase [K01897; EC 6.2.1.3]
* SaurJH9_0613: mevalonate kinase [K00869; EC 2.7.1.36]
* SaurJH9_1751: isocitrate dehydrogenase (NADP) [K00031; EC 1.1.1.42]
* SaurJH9_1395: Catalase [K03781; EC 1.11.1.6]
* SaurJH9_0119: Superoxide dismutase [K04564; EC 1.15.1.1]
* SaurJH9_1611: Superoxide dismutase [K04564; EC 1.15.1.1]

This pathway is Peroxisome - Staphylococcus aureus subsp. aureus JH9 (MRSA/VISA).
KEGG pathway saj04146
Class: Cellular Processes > Transport and catabolism

Peroxisomes are essential organelles that play a key role in redox signalling and lipid homeostasis. They contribute to many crucial metabolic processes such as fatty acid oxidation, biosynthesis of ether lipids and free radical detoxification. The biogenesis of peroxisomes starts with the early peroxins PEX3, PEX16 and PEX19 and proceeds via several steps. The import of membrane proteins into peroxisomes needs PEX19 for recognition, targeting and insertion via docking at PEX3. Matrix proteins in the cytosol are recognized by peroxisomal targeting signals (PTS) and transported to the docking complex at the peroxisomal membrane. Peroxisomes' deficiencies lead to severe and often fatal inherited peroxisomal disorders (PD). PDs are usually classified in two groups. The first group is disorders of peroxisome biogenesis which include Zellweger syndrome, and the second group is single peroxisomal enzyme deficiencies.
